One subsystem of 820.5511 (emmamglass/PATHGENN), a genome-scale metabolic model of Bacteroides uniformis: 27 reactions and 51 genes.
The model file names no subsystems; reactions are grouped by the subsystem or pathway that their identifiers have in BiGG, VMH, KEGG or MetaCyc, so a group may be only a fragment of its pathway.
Identifiers like bfr:BF1290 are KEGG genes, often of other species, which seem to stand in for this genome's matching genes.

reaction | equation | compartment | EC | gene rule | PMID
ALCOHOL-DEHYDROG-RXN | Ethanol + NAD <=> Acetaldehyde + NADH + H+ | cytosol | 1.1.1.1, 1.1.1.71 | bfr:BF1290 or bvu:BVU_0760 | -
Aldose 1-epimerase | D-Glucose <=> beta-D-Glucose | cytosol | 5.1.3.3 | bun:Bun01g_08930 or bun:Bun01g_21840 or reh:H16_A2863 or poc:NCTC13071_00871 or bun:Bun01g_21810 or bhl:Bache_1611 | -
Glucokinase | ATP + beta-D-Glucose <=> beta-D-Glucose 6-phosphate + ADP + H+ | cytosol | 2.7.1.1, 2.7.1.2 | bis:DXK01_018955 or myl:C3E77_01360 or ocn:CUC15_11235 or bun:Bun01g_02820 or bun:Bun01g_00750 or bcel:BcellWH2_01707 or bun:Bun01g_37250 or bun:Bun01g_16930 or bun:Bun01g_15990 | -
Glucose-6-Phosphate Isomerase | D-glucose-6-phosphate <=> beta-D-Glucose 6-phosphate | cytosol | 5.1.3.15, 5.3.1.9 | bun:Bun01g_16950 or bun:Bun01g_16920 or bun:Bun01g_37960 | -
Glucose-6-Phosphate Isomerase | beta-D-Glucose 6-phosphate <=> D-fructose-6-phosphate | cytosol | 5.3.1.9 | bun:Bun01g_16950 or bun:Bun01g_16920 or bun:Bun01g_37960 | -
Phosphoglucomutase | Glucose-1-phosphate <=> D-glucose-6-phosphate | cytosol | 5.4.2.2, 5.4.2.5 | bun:Bun01g_30420 or salx:SALLE_v1c03860 | -
3-PGK | 3-Phosphoglycerate + ATP <=> ADP + 1,3-Bisphospho-D-glycerate | cytosol | 2.7.2.3 | bun:Bun01g_19380 | -
3-phosphoglyceraldehyde dehydrogenase | Glyceraldehyde3-phosphate + NAD + Phosphate <=> 1,3-Bisphospho-D-glycerate + NADH + H+ | cytosol | 1.2.1.12, 1.2.1.59 | bun:Bun01g_17220 | -
Protein-N(pai)-phosphohistidine:sugar N(pai)-phosphotransferase | Salicin + Protein N-pros-phosphohistidine <=> Salicin-6P + Protein histidine | cytosol | 2.7.1.69 | cjt:EG359_20970 | -
Protein-N(pai)-phosphohistidine:sugar N(pai)-phosphotransferase | Protein N-pros-phosphohistidine + ALPHA-D-GLUCOSE <=> Protein histidine + 6-O-phosphonato-alpha-D-glucopyranose | cytosol | 2.7.1.69 | cjt:EG359_20970 | -
Protein-N(pai)-phosphohistidine:sugar N(pai)-phosphotransferase | Ursin + Protein N-pros-phosphohistidine <=> Arbutin-6P + Protein histidine | cytosol | 2.7.1.69 | cjt:EG359_20970 | -
ATP:alpha-D-glucose 6-phosphotransferase | ATP + ALPHA-D-GLUCOSE <=> 6-O-phosphonato-alpha-D-glucopyranose + ADP + H+ | cytosol | 2.7.1.1, 2.7.1.2 | bis:DXK01_018955 or myl:C3E77_01360 or ocn:CUC15_11235 or bun:Bun01g_02820 or bun:Bun01g_00750 or bcel:BcellWH2_01707 or bun:Bun01g_37250 or bun:Bun01g_16930 or bun:Bun01g_15990 | -
RXN-6182 | 6-O-phosphonato-alpha-D-glucopyranose <=> 6-O-phosphonato-beta-D-fructofuranose | cytosol | 5.3.1.9 | bun:Bun01g_16950 or bun:Bun01g_16920 or bun:Bun01g_37960 | -
D-fructose 1,6-diphosphatase | 1,6-di-O-phosphonato-beta-D-fructofuranose + H2O <=> Phosphate + 6-O-phosphonato-beta-D-fructofuranose | cytosol | 3.1.3.11 | bun:Bun01g_23310 | -
6-phosphofructokinase | ATP + 6-O-phosphonato-beta-D-fructofuranose <=> ADP + H+ + 1,6-di-O-phosphonato-beta-D-fructofuranose | cytosol | 2.7.1.11 | bun:Bun01g_09680 or bun:Bun01g_37660 | -
1,6-Diphosphofructose aldolase | 1,6-di-O-phosphonato-beta-D-fructofuranose <=> Glycerone-phosphate + Glyceraldehyde3-phosphate | cytosol | 4.1.2.13 | bun:Bun01g_20850 | -
Triosephosphate Isomerase | Glyceraldehyde3-phosphate <=> Glycerone-phosphate | cytosol | 5.3.1.1 | bun:Bun01g_00890 or peo:AS203_08950 | -
Alpha-D-Glucose-1-Phosphate Phosphohydrolase | H2O + Glucose-1-phosphate => Phosphate + ALPHA-D-GLUCOSE | cytosol | 3.1.3.10 | bun:Bun01g_04850 | -
2-Phospho-D-glycerate 2,3-phosphomutase | 3-Phosphoglycerate <=> 2-Phospho-D-glycerate | cytosol | 5.4.2.1, 5.4.2.11, 5.4.2.12 | bun:Bun01g_04580 or bun:Bun01g_29800 or bun:Bun01g_13640 | -
14-3-2-protein | 2-Phospho-D-glycerate <=> H2O + Phosphoenolpyruvate | cytosol | 4.2.1.11 | bun:Bun01g_31720 or bun:Bun01g_20720 | -
ATP:pyruvate 2-O-phosphotransferase | ADP + Phosphoenolpyruvate + H+ <=> ATP + Pyruvate | cytosol | 2.7.1.40 | bun:Bun01g_05600 | -
pyruvate dehydrogenase E1 component alpha subunit | Pyruvate + TPP + H+ => CO2 + 2-Hydroxyethyl-ThPP | cytosol | 1.2.4.1, 2.2.1.6, 4.1.1.1 | bun:Bun01g_37760 or bun:Bun01g_37770 | -
pyruvate synthase | CoA + Pyruvate + 2 Oxidizedferredoxin <=> CO2 + Acetyl-CoA + H+ + 2 Reducedferredoxin | cytosol | 1.2.7.-, 1.2.7.1 | tsh:Tsac_2162 or bun:Bun01g_21700 or bun:Bun01g_18230 or bun:Bun01g_21680 or bun:Bun01g_05360 or bun:Bun01g_05370 | -
Acetate--Coa Ligase (Adp-Forming) | ATP + CoA + Acetate <=> ADP + Phosphate + Acetyl-CoA | cytosol | 6.2.1.13 | thv:ADU37_CDS00650 | -
ATP:oxaloacetate carboxy-lyase (transphosphorylating) | ATP + Oxaloacetate <=> ADP + CO2 + Phosphoenolpyruvate | cytosol | 4.1.1.49 | bun:Bun01g_05450 | -
Acetyl-Coa Synthetase | ATP + CoA + Acetate => PPi + AMP + Acetyl-CoA + H+ | cytosol | 6.2.1.1 | bun:Bun01g_03060 or rch:RUM_09930 | -
Enzyme N6-(Dihydrolipoyl)Lysine:Nad+ Oxidoreductase; Dihydrolipoyl Dehydrogenase | Dihydrolipoamide-E + NAD <=> Enzyme N6-(lipoyl)lysine + NADH + H+ | cytosol | 1.8.1.4 | bun:Bun01g_07790 | -

Subsystem: Glycolysis / Gluconeogenesis